One subsystem of AGORA2 Staphylococcus aureus KLT6, a genome-scale metabolic model of Staphylococcus aureus KLT6, version 2.01: 3 reactions and 6 genes.

reaction | equation | compartment | EC | gene rule | PMID
prephenate dehydrogenase | NAD+ + Prephenate -> 3-(4-hydroxyphenyl)pyruvate + CO2 + NADH | cytosol | 1.3.1.12 | 1283278.3.1226_15.peg | -
Tyrosine Transaminase | 2-Oxoglutarate + L-tyrosine <-> 3-(4-hydroxyphenyl)pyruvate + L-glutamate | cytosol | 2.6.1.1, 2.6.1.5, 2.6.1.57, 2.6.1.9 | 1283278.3.1784_21.peg or 1283278.3.2439_20.peg or 1283278.3.2440_20.peg or 1283278.3.659_17.peg | -
PrephenateNADP+ oxidoreductase(decarboxylating) | NADP+ + Prephenate -> 3-(4-hydroxyphenyl)pyruvate + CO2 + NADPH | cytosol | 1.3.1.13 | H059_RS1000000215860 | -

Subsystem: Tyrosine metabolism